DF (cumbof/muODE): NAD phosphorylation and dephosphorylation
Organism: an organism or community that the file does not name
15 reactions and 3 genes.

reaction | equation | compartment | EC | gene rule | PMID
ATP:NAD+ 2'-phosphotransferase | ATP + NAD => H+ + ADP + NADP | cytosol | 2.7.1.23 | CP102279_1_1623 | -
NADPH:NAD+ oxidoreductase (B-specific) | NAD + NADPH <=> NADH + NADP | cytosol | 7.1.1.1 | - | -
NADP+ 2'-phosphohydrolase | H2O + NADP => Phosphate + NAD | cytosol | 3.1.3.2, 3.1.3.1 | CP102279_1_17 | -
Riboflavin-5-phosphate phosphohydrolase (acid optimum) | H2O + FMN => Phosphate + Riboflavin | cytosol | 3.1.3.2, 3.1.3.1 | CP102279_1_17 | -
Glycerone phosphate phosphohydrolase (alkaline optimum) | H2O + Glycerone-phosphate => Phosphate + Glycerone | cytosol | 3.1.3.2, 3.1.3.1 | CP102279_1_17 | -
thiamin monophosphate phosphohydrolase | H2O + Thiamine phosphate => Phosphate + Thiamin | cytosol | 3.1.3.2, 3.1.3.1 | CP102279_1_17 or CP102279_1_2139 | -
4-Nitrophenyl phosphate phosphohydrolase | H2O + 4-Nitrophenyl phosphate => Phosphate + PNP | cytosol | 3.1.3.2, 3.1.3.1 | CP102279_1_17 | -
2-Amino-4-hydroxy-6-(erythro-1,2,3-trihydroxypropyl) dihydropteridine triphosphate phosphohydrolase (alkaline optimum) | 3 H2O + 7,8-Dihydroneopterin 3'-triphosphate => 3 Phosphate + 2 H+ + Dihydroneopterin | cytosol | 3.1.3.2, 3.1.3.1 | CP102279_1_17 | -
NAD(P) transhydrogenase (periplasm) | NADH [cytosol] + NADP [cytosol] + 2 H+ [extracellular space] => 2 H+ [cytosol] + NAD [cytosol] + NADPH [cytosol] | several | 7.1.1.1 | - | -
NAD kinase (GTP) | NAD + GTP => H+ + NADP + GDP | cytosol | 2.7.1.23 | CP102279_1_1623 | -
NAD kinase (dATP) | NAD + dATP => H+ + NADP + dADP | cytosol | 2.7.1.23 | CP102279_1_1623 | -
NAD kinase (dGTP) | NAD + dGTP => H+ + NADP + dGDP | cytosol | 2.7.1.23 | CP102279_1_1623 | -
NAD kinase (dCTP) | NAD + dCTP => H+ + NADP + dCDP | cytosol | 2.7.1.23 | CP102279_1_1623 | -
NAD kinase (dTTP) | NAD + TTP => H+ + NADP + dTDP | cytosol | 2.7.1.23 | CP102279_1_1623 | -
alkaline phosphatase | H2O + ethylphosphate => Phosphate + Ethanol | cytosol | 3.1.3.2, 3.1.3.1 | CP102279_1_17 | -